filtered-Reactions.tbl (DriesClose/Validation-PaRMMoSaHN): glyphosate degradation III
Organism: an organism or community that the file does not name
6 reactions and 3 genes.

- H2O + PPi → 2 Phosphate + H+ in the cytosol. diphosphate phosphohydrolase (EC 3.6.1.1), encoded by EGBHEG_10145.
- H2O + Triphosphate → PPi + Phosphate + H+ in the cytosol. Triphosphate phosphohydrolase (EC 3.6.1.1), encoded by EGBHEG_10145.
- PRPP + Adenine → PPi + H+ + AMP in the cytosol. AMP:diphosphate phospho-D-ribosyltransferase (EC 2.4.2.7), encoded by EGBHEG_21595.
- PRPP + Guanine → PPi + H+ + GMP in the cytosol. GMP:diphosphate 5-phospho-alpha-D-ribosyltransferase (EC 2.4.2.22), encoded by EGBHEG_03315 or EGBHEG_21595.
- PRPP + 5-Amino-4-imidazolecarboxyamide → PPi + H+ + AICAR in the cytosol. 1-(5'-Phosphoribosyl)-5-amino-4-imidazolecarboxamide:pyrophosphate phosphoribosyltransferase (EC 2.4.2.7), encoded by EGBHEG_21595.
- PPi + H+ + AICAR ⇌ PRPP + C04051 in the cytosol. adenine phosphoribosyltransferase (EC 2.4.2.7), encoded by EGBHEG_21595.

Genes: EGBHEG_10145, EGBHEG_21595, EGBHEG_03315